NT5022 (franciscozorrilla/melanie_screen_GEMs): Redox Metabolism
Organism: an organism or community that the file does not name
5 reactions and 1 gene.
The model file names no subsystems; reactions are grouped by the subsystem or pathway that their identifiers have in BiGG, VMH, KEGG or MetaCyc, so a group may be only a fragment of its pathway.

- Formaldehyde + H2O + NAD+ -> Formate + 2 H+ + NADH in the cytosol. Aldehyde dehydrogenase  formaldehyde  NAD (EC 1.2.1.46), no gene assigned.
- 2 H+ [cytosol] + Menaquinol 8 [cytosol] + 0.5 O2 [cytosol] -> H2O [cytosol] + Menaquinone 8 [cytosol] + 2 H+ [extracellular space]. CYTBD2, encoded by NZ_CP028341_1_649.
- Iron(II) mycobactin T <-> Fe2+ + Mycobactin T in the cytosol. FETRANS, no gene assigned.
- NADP+ + 2 Mycothiol (reduced) <-> H+ + NADPH + Mycothiol (oxidized - dimer) in the cytosol. MYCTR, no gene assigned.
- Oxidized glutathione + 2 Mycothiol (reduced) <-> 2 Reduced glutathione + Mycothiol (oxidized - dimer) in the cytosol. MYCTR2, no gene assigned.